Fatty Acid Metabolism in an organism or community that the file does not name
Subsystem of 1234_or_mb1_mdr_rdr_dp_mb2_lib_bz_fix (JorgeAEP/JorgeEspejel_MasterThesis), a genome-scale metabolic model of an organism or community that the file does not name. It holds 109 reactions and 8 genes.
The model file names no subsystems; reactions are grouped by the subsystem or pathway that their identifiers have in BiGG, VMH, KEGG or MetaCyc, so a group may be only a fragment of its pathway.

1. Acyl CoA dehydrogenase  acyl CoA dehydrogenase  oleicyl CoA   C181d9 (ACOAD26f)
   Flavin adenine dinucleotide oxidized + Octadecenoyl-CoA (n-C18:1CoA) <-> Flavin adenine dinucleotide reduced + Trans cis octadeca 2 9 dienoyl CoA  (cytosol)

2. 3 hydroxyacyl CoA dehydratase  3 hydroxy  9Z  octadecenyl CoA (ECOAH29)
   S 3 hydroxy 9Z octadecenyl CoA <-> H2O + Trans cis octadeca 2 9 dienoyl CoA  (cytosol)
   Genes: ECPGAH_01262

3. 3 hydroxyacyl CoA dehydratase  3 hydroxynonanoyl CoA (ECOAH15)
   H2O + Nona 2 enoyl CoA <-> 3 Hydroxynonanoyl CoA  (cytosol)
   Genes: ECPGAH_01262

4. 3 hydroxyacyl CoA dehydrogenase  3 oxononaryl CoA (HACD11i)
   3 Hydroxynonanoyl CoA + Nicotinamide adenine dinucleotide -> 3 Oxononanoyl CoA + H+ + Nicotinamide adenine dinucleotide - reduced  (cytosol)
   Genes: ECPGAH_02949

5. 3 hydroxyacyl CoA dehydratase  3 hydroxy 6 acetylthiohexanoyl CoA (ECOAH23)
   6 acetylthiohex 2 enoyl CoA + H2O <-> 3 Hydroxy 6 acetylthiohexanoyl CoA  (cytosol)
   Genes: ECPGAH_01262

6. 3 hydroxyacyl CoA dehydrogenase  3 oxo 6acetylthiohexanoyl CoA (HACD19i)
   3 Hydroxy 6 acetylthiohexanoyl CoA + Nicotinamide adenine dinucleotide -> 3 Oxo 6 acetylthiohexanoyl CoA + H+ + Nicotinamide adenine dinucleotide - reduced  (cytosol)
   Genes: ECPGAH_02949

7. 3 hydroxyacyl CoA dehydratase  3 hydroxy  11Z  octadecenyl CoA (ECOAH25)
   3 hydroxy 11Z octadecenyl CoA <-> H2O + Trans cis octadeca 2 11 dienoyl CoA  (cytosol)
   Genes: ECPGAH_01262

8. Acyl CoA dehydrogenase  vaccenyl CoA (ACOAD22f)
   Flavin adenine dinucleotide oxidized + Vaccenyl coenzyme A <-> Flavin adenine dinucleotide reduced + Trans cis octadeca 2 11 dienoyl CoA  (cytosol)

9. 3 hydroxyacyl CoA dehydratase  3 hydroxy  9Z  hexadecenyl CoA (ECOAH26)
   S 3 hydroxy 9Z hexadecenyl CoA <-> H2O + (E)-hexadec-2-enoyl-CoA  (cytosol)
   Genes: ECPGAH_01262

10. Acyl CoA dehydrogenase  cis hexadec 9 enoyl CoA (ACOAD23f)
   Flavin adenine dinucleotide oxidized + Hexadecenoyl-CoA (n-C16:1CoA) <-> Flavin adenine dinucleotide reduced + (E)-hexadec-2-enoyl-CoA  (cytosol)

11. 3 hydroxyacyl CoA dehydratase  3 hydroxy  7Z  tetradecenyl CoA (ECOAH27)
   S 3 hydroxy 7Z tetradecenyl CoA <-> H2O + Trans cis tetradeca 2 7 dienoyl CoA  (cytosol)
   Genes: ECPGAH_01262

12. 3 hydroxyacyl CoA dehydratase  3 hydroxy  5Z  dodedecenyl CoA (ECOAH28)
   S 3 hydroxy 5Z dodedecenyl CoA <-> Trans cis dodedeca 2 5 dienoyl CoA + H2O  (cytosol)
   Genes: ECPGAH_01262

13. 3 hydroxyacyl CoA dehydratase  3 hydroxy  7Z  hexadecenyl CoA (ECOAH30)
   S 3 hydroxy 7Z hexadecenyl CoA <-> H2O + Trans cis hexadeca 2 7 dienoyl CoA  (cytosol)
   Genes: ECPGAH_01262

14. Acyl CoA dehydrogenase  cis hexadec 7 enoyl CoA (ACOAD27f)
   Flavin adenine dinucleotide oxidized + Cis hexadec 7 enoyl CoA <-> Flavin adenine dinucleotide reduced + Trans cis hexadeca 2 7 dienoyl CoA  (cytosol)

15. 3 hydroxyacyl CoA dehydratase  3 hydroxy  5Z  tetradecenyl CoA (ECOAH31)
   3-hydroxy-(5Z)-dodecenoyl-CoA <-> H2O + Trans cis tetradeca 2 5 dienoyl CoA  (cytosol)
   Genes: ECPGAH_01262

16. Acyl CoA dehydrogenase  cis tetradec 5 enoyl CoA (ACOAD28f)
   Flavin adenine dinucleotide oxidized + Cis tetradec 5 enoyl CoATetradecenoyl CoA n C141d5CoA <-> Flavin adenine dinucleotide reduced + Trans cis tetradeca 2 5 dienoyl CoA  (cytosol)

17. 3 hydroxyacyl CoA dehydratase  3 hydroxy  6Z  octadecenyl CoA (ECOAH32)
   S 3 hydroxy 6Z octadecenyl CoA <-> H2O + Trans cis octadeca 2 6 dienoyl CoA  (cytosol)
   Genes: ECPGAH_01262

18. Acyl CoA dehydrogenase  petroselenyl CoA (ACOAD29f)
   Flavin adenine dinucleotide oxidized + Petroselenic coenzyme A <-> Flavin adenine dinucleotide reduced + Trans cis octadeca 2 6 dienoyl CoA  (cytosol)

19. 3 hydroxyacyl CoA dehydratase  3 hydroxy  4Z  hexadecenyl CoA (ECOAH33)
   S 3 hydroxy 4Z hexadecenyl CoA <-> H2O + Trans cis hexadeca 2 4 dienoyl CoA  (cytosol)
   Genes: ECPGAH_01262

20. Acyl CoA dehydrogenase  cis hexadec 4 enoyl CoA (ACOAD30f)
   Flavin adenine dinucleotide oxidized + Cis hexadec 4 enoyl CoA <-> Flavin adenine dinucleotide reduced + Trans cis hexadeca 2 4 dienoyl CoA  (cytosol)

21. 3 hydroxyacyl CoA dehydratase  3 hydroxy  9Z 12Z  octadec dienyl CoA (ECOAH34)
   S 3 hydroxy 9Z 12Z octadecedienyl CoA <-> H2O + Trans cis cis octadeca 2 9 12 trienoyl CoA  (cytosol)
   Genes: ECPGAH_01262

22. Acyl CoA dehydrogenase  linoleic coenzyme A (ACOAD31f)
   Flavin adenine dinucleotide oxidized + Linoleic coenzyme A <-> Flavin adenine dinucleotide reduced + Trans cis cis octadeca 2 9 12 trienoyl CoA  (cytosol)

23. 3 hydroxyacyl CoA dehydratase  3 hydroxy  7Z 10Z  hexadec dienyl CoA (ECOAH35)
   3-hydroxy-(7Z,10Z)-hexadecadienoyl-CoA <-> H2O + Trans cis cis hexadeca 2 7 10 trienoyl CoA  (cytosol)
   Genes: ECPGAH_01262

24. Acyl CoA dehydrogenase  cis cis hexadec 7 10 dienoyl CoA (ACOAD32f)
   Flavin adenine dinucleotide oxidized + Cis cis hexadec 7 10 dienoyl CoA <-> Flavin adenine dinucleotide reduced + Trans cis cis hexadeca 2 7 10 trienoyl CoA  (cytosol)

25. 3 hydroxyacyl CoA dehydratase  3 hydroxy  5Z 8Z  tetradec dienyl CoA (ECOAH36)
   S 3 hydroxy 5Z 8Z tetradecedienyl CoA <-> H2O + Trans cis cis tetradec 2 5 8 trienoyl CoA  (cytosol)
   Genes: ECPGAH_01262

26. Acyl CoA dehydrogenase  cis cis tetradec 5 8 dienoyl CoA (ACOAD33f)
   Flavin adenine dinucleotide oxidized + Cis cis tetradec 5 8 dienoyl CoA <-> Flavin adenine dinucleotide reduced + Trans cis cis tetradec 2 5 8 trienoyl CoA  (cytosol)

27. 3 hydroxyacyl CoA dehydratase  3 hydroxy  6Z  dodedecenyl CoA (ECOAH37)
   S 3 hydroxy 6Z dodedecenyl CoA <-> Trans cis dodedec 2 6 dienoyl CoA + H2O  (cytosol)
   Genes: ECPGAH_01262

28. 3 hydroxyacyl CoA dehydratase  3 hydroxy  4Z  decenyl CoA (ECOAH38)
   3 Hydroxy 4Z decenoyl CoA <-> 2 trans 4 cis decadienoyl CoA + H2O  (cytosol)
   Genes: ECPGAH_01262

29. 2 4 dienoyl CoA reductase (24DECOAR)
   2 trans 4 cis decadienoyl CoA + H+ + Nicotinamide adenine dinucleotide phosphate - reduced -> Trans-Dec-2-enoyl-CoA + Nicotinamide adenine dinucleotide phosphate  (cytosol)

30. Acyl CoA dehydrogenase  4 cis decenoyl CoA (ACOAD34f)
   Flavin adenine dinucleotide oxidized + 4 cis decenoyl CoA <-> Flavin adenine dinucleotide reduced + 2 trans 4 cis decadienoyl CoA  (cytosol)

31. Fatty acid CoA ligase  octadecenoate transport via vectoral Co A coupling (FACOAL181d11tpp)
   ATP [cytosol] + Coenzyme A [cytosol] + H+ [periplasm] + Vaccenic acid [periplasm] -> AMP [cytosol] + H+ [cytosol] + Diphosphate [cytosol] + Vaccenyl coenzyme A [cytosol]
   Genes: ECPGAH_00909

32. Fatty acid CoA ligase  petroselenic acid transport via vectoral Co A coupling (FACOAL181d6t2pp)
   ATP [cytosol] + Coenzyme A [cytosol] + H+ [periplasm] + Petroselaidic acid [periplasm] -> AMP [cytosol] + H+ [cytosol] + Diphosphate [cytosol] + Petroselenic coenzyme A [cytosol]
   Genes: ECPGAH_00909

33. Fatty acid CoA ligase  linoleic acid transport via vectoral Co A coupling (FACOAL182t2pp)
   ATP [cytosol] + Coenzyme A [cytosol] + H+ [periplasm] + Linoleic acid (all cis C18:2) n-6 [periplasm] -> AMP [cytosol] + H+ [cytosol] + Linoleic coenzyme A [cytosol] + Diphosphate [cytosol]
   Genes: ECPGAH_00909

34. Fatty acid  CoA ligase  pentanoate (FACOAL50i)
   ATP + Coenzyme A + Pentanoate -> AMP + Diphosphate + Pentanoyl-CoA  (cytosol)

35. Fatty acid  CoA ligase  heptanoate transport via vectoral Co A coupling (FACOAL70t2pp)
   ATP [cytosol] + Coenzyme A [cytosol] + H+ [periplasm] + Heptanoate [periplasm] -> AMP [cytosol] + H+ [cytosol] + Heptanoyl-COA [cytosol] + Diphosphate [cytosol]
   Genes: ECPGAH_00909

36. Acyl CoA dehydrogenase  heptanoyl CoA (ACOAD10f)
   Flavin adenine dinucleotide oxidized + Heptanoyl-COA <-> Flavin adenine dinucleotide reduced + Hep 2 enoyl CoA  (cytosol)

37. 3 hydroxyacyl CoA dehydratase  3 hydroxyheptanoyl CoA (ECOAH14)
   H2O + Hep 2 enoyl CoA <-> 3 Hydroxyheptanoyl CoA  (cytosol)
   Genes: ECPGAH_01262

38. 3 hydroxyacyl CoA dehydrogenase   3 oxoheptaryl CoA (HACD10i)
   3 Hydroxyheptanoyl CoA + Nicotinamide adenine dinucleotide -> 3 oxoheptanoyl CoA + H+ + Nicotinamide adenine dinucleotide - reduced  (cytosol)
   Genes: ECPGAH_02949

39. Acetyl CoA C acyltransferase  3 oxoheptaryl CoA (KAT10)
   3 oxoheptanoyl CoA + Coenzyme A -> Acetyl-CoA + Pentanoyl-CoA  (cytosol)

40. Fatty acid  CoA ligase  Phenyl decanoate transport via vectoral Co A coupling (FACOALP100t2pp)
   ATP [cytosol] + Coenzyme A [cytosol] + H+ [periplasm] + 10 Phenyldecanoic acid [periplasm] -> AMP [cytosol] + H+ [cytosol] + Phenyl Decanoyl CoA Phe C100CoA [cytosol] + Diphosphate [cytosol]
   Genes: ECPGAH_00909

41. Acyl CoA dehydrogenase  Phenyldecanoyl CoA (ACOAD12f)
   Flavin adenine dinucleotide oxidized + Phenyl Decanoyl CoA Phe C100CoA <-> Flavin adenine dinucleotide reduced + Phenyl deca 2 enoyl CoA  (cytosol)
   Genes: ECPGAH_05063

42. 3 hydroxyacyl CoA dehydratase  3 hydroxyphenyldecanoyl CoA (ECOAH16)
   H2O + Phenyl deca 2 enoyl CoA <-> 3 Hydroxyphenyldecanoyl CoA  (cytosol)
   Genes: ECPGAH_01262

43. 3 hydroxyacyl CoA dehydrogenase  3 oxophenydecanoyl CoA (HACD12i)
   3 Hydroxyphenyldecanoyl CoA + Nicotinamide adenine dinucleotide -> 3 Oxophenyldecanoyl CoA + H+ + Nicotinamide adenine dinucleotide - reduced  (cytosol)

44. Acetyl CoA C acyltransferase  3 oxophenyldecanoyl CoA (KAT12)
   3 Oxophenyldecanoyl CoA + Coenzyme A -> Acetyl-CoA + Phenyl Octanoyl CoA Phe C80CoA  (cytosol)

45. Acyl CoA dehydrogenase  Phenyloctanoyl CoA (ACOAD14f)
   Flavin adenine dinucleotide oxidized + Phenyl Octanoyl CoA Phe C80CoA <-> Flavin adenine dinucleotide reduced + Phenyl octa 2 enoyl CoA  (cytosol)
   Genes: ECPGAH_05063

46. 3 hydroxyacyl CoA dehydratase  3 hydroxyphenyloctanoyl CoA (ECOAH18)
   H2O + Phenyl octa 2 enoyl CoA <-> 3 Hydroxyphenyloctanoyl CoA  (cytosol)
   Genes: ECPGAH_01262

47. 3 hydroxyacyl CoA dehydrogenase  3 oxophenyoctanoyl CoA (HACD14i)
   3 Hydroxyphenyloctanoyl CoA + Nicotinamide adenine dinucleotide -> 3 Oxophenyloctanoyl CoA + H+ + Nicotinamide adenine dinucleotide - reduced  (cytosol)

48. Acetyl CoA C acyltransferase  3 oxophenyloctanoyl CoA (KAT14)
   3 Oxophenyloctanoyl CoA + Coenzyme A -> Acetyl-CoA + Phenyl Hexanoyl CoA Phe C160CoA  (cytosol)

49. Acyl CoA dehydrogenase  Phenylhexanoyl CoA (ACOAD16f)
   Flavin adenine dinucleotide oxidized + Phenyl Hexanoyl CoA Phe C160CoA <-> Flavin adenine dinucleotide reduced + Phenyl hexa 2 enoyl CoA  (cytosol)
   Genes: ECPGAH_05063

50. 3 hydroxyacyl CoA dehydratase  3 hydroxyphenylhexanoyl CoA (ECOAH20)
   H2O + Phenyl hexa 2 enoyl CoA <-> 3 Hydroxyphenylhexanoyl CoA  (cytosol)
   Genes: ECPGAH_01262

51. 3 hydroxyacyl CoA dehydrogenase  3 oxophenyhexanoyl CoA (HACD16i)
   3 Hydroxyphenylhexanoyl CoA + Nicotinamide adenine dinucleotide -> 3 Oxophenylhexanoyl CoA + H+ + Nicotinamide adenine dinucleotide - reduced  (cytosol)

52. Acetyl CoA C acyltransferase  3 oxophenylhexanoyl CoA (KAT16)
   3 Oxophenylhexanoyl CoA + Coenzyme A -> Acetyl-CoA + 4 Phenyl butyryl CoA Phe C4CoA  (cytosol)

53. Acyl CoA dehydrogenase  Phenylbutyryl CoA (ACOAD18f)
   Flavin adenine dinucleotide oxidized + 4 Phenyl butyryl CoA Phe C4CoA <-> Flavin adenine dinucleotide reduced + 4 Phenyl but 2 enoyl CoA  (cytosol)
   Genes: ECPGAH_05063

54. 3 hydroxyacyl CoA dehydratase  3 hydroxyphenylbutyryl CoA (ECOAH22)
   H2O + 4 Phenyl but 2 enoyl CoA <-> 3 Hydroxyphenylbutanoyl CoA  (cytosol)
   Genes: ECPGAH_01262

55. 3 hydroxyacyl CoA dehydrogenase  3 oxophenybutyryl CoA (HACD18i)
   3 Hydroxyphenylbutanoyl CoA + Nicotinamide adenine dinucleotide -> 3 Oxophenylbutanoyl CoA + H+ + Nicotinamide adenine dinucleotide - reduced  (cytosol)

56. Acetyl CoA C acyltransferase  3 oxophenylbutyryl CoA (KAT18)
   3 Oxophenylbutanoyl CoA + Coenzyme A -> Acetyl-CoA + Phenylacetyl-CoA  (cytosol)

57. Fatty acid  CoA ligase  Phenyl pentanoate transport via vectoral Co A coupling (FACOALP50t2pp)
   ATP [cytosol] + Coenzyme A [cytosol] + H+ [periplasm] + 5 phenylvaleric acid [periplasm] -> AMP [cytosol] + H+ [cytosol] + Diphosphate [cytosol] + Phenyl Pentanoyl CoA Phe C50CoA [cytosol]
   Genes: ECPGAH_00909

58. Acyl CoA dehydrogenase  Phenylpentanoyl CoA (ACOAD17f)
   Flavin adenine dinucleotide oxidized + Phenyl Pentanoyl CoA Phe C50CoA <-> Flavin adenine dinucleotide reduced + Phenyl pent 2 enoyl CoA  (cytosol)
   Genes: ECPGAH_05063

59. 3 hydroxyacyl CoA dehydratase  3 hydroxyphenylpentanoyl CoA (ECOAH21)
   H2O + Phenyl pent 2 enoyl CoA <-> 3 Hydroxyphenylpentanoyl CoA  (cytosol)
   Genes: ECPGAH_01262

60. 3 hydroxyacyl CoA dehydrogenase  3 oxophenypentanoyl CoA (HACD17i)
   3 Hydroxyphenylpentanoyl CoA + Nicotinamide adenine dinucleotide -> 3 Oxophenylpentanoyl CoA + H+ + Nicotinamide adenine dinucleotide - reduced  (cytosol)

61. Acetyl CoA C acyltransferase  3 oxophenylpentaoyl CoA (KAT17)
   3 Oxophenylpentanoyl CoA + Coenzyme A -> Acetyl-CoA + 3 Phenyl propionyl CoA Phe C30 CoA  (cytosol)

62. Acyl CoA dehydrogenase  Phenylpropionyl CoA (ACOAD19f)
   Flavin adenine dinucleotide oxidized + 3 Phenyl propionyl CoA Phe C30 CoA <-> Flavin adenine dinucleotide reduced + Cinnamoyl CoA  (cytosol)
   Genes: ECPGAH_05063

63. Cinnamoyl CoA Hydrolase (CINNMCOAH)
   Cinnamoyl CoA + H2O -> Trans-Cinnamate + Coenzyme A + H+  (cytosol)

64. Fatty acid  CoA ligase  Phenyl hexanoate transport via vectoral Co A coupling (FACOALP60t2pp)
   ATP [cytosol] + Coenzyme A [cytosol] + H+ [periplasm] + 6 Phenylhexanoic acid [periplasm] -> AMP [cytosol] + H+ [cytosol] + Phenyl Hexanoyl CoA Phe C160CoA [cytosol] + Diphosphate [cytosol]
   Genes: ECPGAH_00909

65. Fatty acid  CoA ligase  Phenyl heptanoate transport via vectoral Co A coupling (FACOALP70t2pp)
   ATP [cytosol] + Coenzyme A [cytosol] + H+ [periplasm] + 7 Phenylheptanoic acid [periplasm] -> AMP [cytosol] + H+ [cytosol] + Phenyl Heptanoyl CoA Phe C70CoA [cytosol] + Diphosphate [cytosol]
   Genes: ECPGAH_00909

66. Acyl CoA dehydrogenase  Phenylheptanoyl CoA (ACOAD15f)
   Flavin adenine dinucleotide oxidized + Phenyl Heptanoyl CoA Phe C70CoA <-> Flavin adenine dinucleotide reduced + Phenyl hepta 2 enoyl CoA  (cytosol)
   Genes: ECPGAH_05063

67. 3 hydroxyacyl CoA dehydratase  3 hydroxyphenylheptanoyl CoA (ECOAH19)
   H2O + Phenyl hepta 2 enoyl CoA <-> 3 Hydroxyphenylheptanoyl CoA  (cytosol)
   Genes: ECPGAH_01262

68. 3 hydroxyacyl CoA dehydrogenase  3 oxophenyheptanoyl CoA (HACD15i)
   3 Hydroxyphenylheptanoyl CoA + Nicotinamide adenine dinucleotide -> 3 Oxophenylheptanoyl CoA + H+ + Nicotinamide adenine dinucleotide - reduced  (cytosol)

69. Acetyl CoA C acyltransferase  3 oxophenylheptanoyl CoA (KAT15)
   3 Oxophenylheptanoyl CoA + Coenzyme A -> Acetyl-CoA + Phenyl Pentanoyl CoA Phe C50CoA  (cytosol)

70. Fatty acid  CoA ligase  Phenyl octanoate transport via vectoral Co A coupling (FACOALP80t2pp)
   ATP [cytosol] + Coenzyme A [cytosol] + H+ [periplasm] + 8 Phenyloctanoic acid [periplasm] -> AMP [cytosol] + H+ [cytosol] + Phenyl Octanoyl CoA Phe C80CoA [cytosol] + Diphosphate [cytosol]
   Genes: ECPGAH_00909

71. Fatty acid  CoA ligase  Phenyl nonanoate transport via vectoral Co A coupling (FACOALP90t2pp)
   ATP [cytosol] + Coenzyme A [cytosol] + H+ [periplasm] + 9 Phenylnonanoic acid [periplasm] -> AMP [cytosol] + H+ [cytosol] + Phenyl nonanoyl CoA Phe C90CoA [cytosol] + Diphosphate [cytosol]
   Genes: ECPGAH_00909

72. Acyl CoA dehydrogenase  Phenylnonanoyl CoA (ACOAD13f)
   Flavin adenine dinucleotide oxidized + Phenyl nonanoyl CoA Phe C90CoA <-> Flavin adenine dinucleotide reduced + Phenyl nona 2 enoyl CoA  (cytosol)
   Genes: ECPGAH_05063

73. 3 hydroxyacyl CoA dehydratase  3 hydroxyphenylnonanoyl CoA (ECOAH17)
   H2O + Phenyl nona 2 enoyl CoA <-> 3 Hydroxyphenylnonanoyl CoA  (cytosol)
   Genes: ECPGAH_01262

74. 3 hydroxyacyl CoA dehydrogenase  3 oxophenynonanoyl CoA (HACD13i)
   3 Hydroxyphenylnonanoyl CoA + Nicotinamide adenine dinucleotide -> 3 Oxophenylnonanoyl CoA + H+ + Nicotinamide adenine dinucleotide - reduced  (cytosol)

75. Acetyl CoA C acyltransferase  3 oxophenylnonanoyl CoA (KAT13)
   3 Oxophenylnonanoyl CoA + Coenzyme A -> Acetyl-CoA + Phenyl Heptanoyl CoA Phe C70CoA  (cytosol)

76. Fatty acid oxidation (tetradecanoate) (FAO1)
   ATP + 7 Coenzyme A + 6 Flavin adenine dinucleotide oxidized + 6 H2O + 6 Nicotinamide adenine dinucleotide + Tetradecanoate (n-C14:0) -> 7 Acetyl-CoA + AMP + 6 Flavin adenine dinucleotide reduced + 6 H+ + 6 Nicotinamide adenine dinucleotide - reduced + Diphosphate  (cytosol)
   Genes: ECPGAH_01635 and ECPGAH_05065 and ECPGAH_05066

77. FAO10
   ATP + 9 Coenzyme A + 7 Flavin adenine dinucleotide oxidized + 8 H2O + 8 Nicotinamide adenine dinucleotide + Octadecenoate (n-C18:1) -> 9 Acetyl-CoA + AMP + 7 Flavin adenine dinucleotide reduced + 8 H+ + 8 Nicotinamide adenine dinucleotide - reduced + Diphosphate  (cytosol)
   Genes: ECPGAH_01635 and ECPGAH_05065 and ECPGAH_05066

78. FAO11
   ATP + 8 Coenzyme A + 6 Flavin adenine dinucleotide oxidized + 7 H2O + Hexadecenoate (n-C16:1) + 7 Nicotinamide adenine dinucleotide -> 8 Acetyl-CoA + AMP + 6 Flavin adenine dinucleotide reduced + 7 H+ + 7 Nicotinamide adenine dinucleotide - reduced + Diphosphate  (cytosol)
   Genes: ECPGAH_01635 and ECPGAH_05065 and ECPGAH_05066

79. Fatty acid oxidation (octadecanoate) (FAO3)
   ATP + 9 Coenzyme A + 8 Flavin adenine dinucleotide oxidized + 8 H2O + 8 Nicotinamide adenine dinucleotide + Octadecanoate (n-C18:0) -> 9 Acetyl-CoA + AMP + 8 Flavin adenine dinucleotide reduced + 8 H+ + 8 Nicotinamide adenine dinucleotide - reduced + Diphosphate  (cytosol)
   Genes: ECPGAH_01635 and ECPGAH_05065 and ECPGAH_05066

80. Fatty acid synthase  n C120 (FAS120), EC 2.3.1.85
   Decanoate (n-C10:0) + 3 H+ + Malonyl CoA + 2 Nicotinamide adenine dinucleotide phosphate - reduced -> CO2 + Coenzyme A + Dodecanoate (n-C12:0) + H2O + 2 Nicotinamide adenine dinucleotide phosphate  (cytosol)

81. 3 hydroxyacyl CoA dehydrogenase  3 oxo  11Z  octadecenyl CoA (HACD20i)
   3 hydroxy 11Z octadecenyl CoA + Nicotinamide adenine dinucleotide -> 3 oxo 11Z octadecenyl CoA + H+ + Nicotinamide adenine dinucleotide - reduced  (cytosol)
   Genes: ECPGAH_02949

82. Acetyl CoA C acyltransferase  cis hexadec 9 enoyl CoA (KAT20)
   3 oxo 11Z octadecenyl CoA + Coenzyme A -> Acetyl-CoA + Hexadecenoyl-CoA (n-C16:1CoA)  (cytosol)

83. 3 hydroxyacyl CoA dehydrogenase  3 oxo  9Z  hexadecenyl CoA (HACD21i)
   S 3 hydroxy 9Z hexadecenyl CoA + Nicotinamide adenine dinucleotide -> 3 oxo 9Z hexadecenyl CoA + H+ + Nicotinamide adenine dinucleotide - reduced  (cytosol)
   Genes: ECPGAH_02949

84. Acetyl CoA C acyltransferase  cis tetradec 7 enoyl CoA (KAT21)
   3 oxo 9Z hexadecenyl CoA + Coenzyme A -> Acetyl-CoA + Tetradecenoyl-CoA (n-C14:1CoA)  (cytosol)

85. 3 hydroxyacyl CoA dehydrogenase  3 oxo  7Z  tetradecenyl CoA (HACD22i)
   S 3 hydroxy 7Z tetradecenyl CoA + Nicotinamide adenine dinucleotide -> 3 oxo 7Z tetradecenyl CoA + H+ + Nicotinamide adenine dinucleotide - reduced  (cytosol)
   Genes: ECPGAH_02949

86. 3 hydroxyacyl CoA dehydrogenase  3 oxo  5Z  dodedecenyl CoA (HACD23i)
   S 3 hydroxy 5Z dodedecenyl CoA + Nicotinamide adenine dinucleotide -> 3 oxo 5Z dodedecenyl CoA + H+ + Nicotinamide adenine dinucleotide - reduced  (cytosol)
   Genes: ECPGAH_02949

87. 3 hydroxyacyl CoA dehydrogenase  3 oxo  9Z  octadecenyl CoA (HACD24i)
   S 3 hydroxy 9Z octadecenyl CoA + Nicotinamide adenine dinucleotide -> 3 oxo 9Z octadecenyl CoA + H+ + Nicotinamide adenine dinucleotide - reduced  (cytosol)
   Genes: ECPGAH_02949

88. Acetyl CoA C acyltransferase  cis hexadec 7 enoyl CoA (KAT24)
   3 oxo 9Z octadecenyl CoA + Coenzyme A -> Acetyl-CoA + Cis hexadec 7 enoyl CoA  (cytosol)

89. 3 hydroxyacyl CoA dehydrogenase  3 oxo  7Z  hexadecenyl CoA (HACD25i)
   S 3 hydroxy 7Z hexadecenyl CoA + Nicotinamide adenine dinucleotide -> 3 oxo 7Z hexadecenyl CoA + H+ + Nicotinamide adenine dinucleotide - reduced  (cytosol)
   Genes: ECPGAH_02949

90. Acetyl CoA C acyltransferase  cis tetradec 5 enoyl CoA (KAT25)
   3 oxo 7Z hexadecenyl CoA + Coenzyme A -> Acetyl-CoA + Cis tetradec 5 enoyl CoATetradecenoyl CoA n C141d5CoA  (cytosol)

91. 3 hydroxyacyl CoA dehydrogenase  3 oxo  5Z  tetradecenyl CoA (HACD26i)
   3-hydroxy-(5Z)-dodecenoyl-CoA + Nicotinamide adenine dinucleotide -> 3 oxo 5Z tetradecenyl CoA + H+ + Nicotinamide adenine dinucleotide - reduced  (cytosol)
   Genes: ECPGAH_02949

92. 3 hydroxyacyl CoA dehydrogenase  3 oxo  6Z  octadecenyl CoA (HACD27i)
   S 3 hydroxy 6Z octadecenyl CoA + Nicotinamide adenine dinucleotide -> 3 oxo 6Z octadecenyl CoA + H+ + Nicotinamide adenine dinucleotide - reduced  (cytosol)
   Genes: ECPGAH_02949

93. Acetyl CoA C acyltransferase  cis hexadec 4 enoyl CoA (KAT27)
   3 oxo 6Z octadecenyl CoA + Coenzyme A -> Acetyl-CoA + Cis hexadec 4 enoyl CoA  (cytosol)

94. 3 hydroxyacyl CoA dehydrogenase  3 oxo  4Z  hexadecenyl CoA (HACD28i)
   S 3 hydroxy 4Z hexadecenyl CoA + Nicotinamide adenine dinucleotide -> 3 oxo 4Z hexadecenyl CoA + H+ + Nicotinamide adenine dinucleotide - reduced  (cytosol)
   Genes: ECPGAH_02949

95. Acetyl CoA C acyltransferase  cis tetradec 2 enoyl CoA (KAT28)
   3 oxo 4Z hexadecenyl CoA + Coenzyme A -> Acetyl-CoA + Cis tetradec 2 enoyl CoATetradecenoyl CoA n C141 2Z CoA  (cytosol)

96. Cis trans enoyl CoA isomerase  cis tetradec 2 enoyl CoA (CTI1)
   Cis tetradec 2 enoyl CoATetradecenoyl CoA n C141 2Z CoA <-> Trans-Tetradec-2-enoyl-CoA  (cytosol)

97. 3 hydroxyacyl CoA dehydrogenase  3 oxo  9Z 12Z  octadec dienyl CoA (HACD29i)
   S 3 hydroxy 9Z 12Z octadecedienyl CoA + Nicotinamide adenine dinucleotide -> 3 oxo 9Z 12Z octadec dienyl CoA + H+ + Nicotinamide adenine dinucleotide - reduced  (cytosol)
   Genes: ECPGAH_02949

98. Acetyl CoA C acyltransferase  cis cis hexadec 7 10 dienoyl CoA (KAT29)
   3 oxo 9Z 12Z octadec dienyl CoA + Coenzyme A -> Acetyl-CoA + Cis cis hexadec 7 10 dienoyl CoA  (cytosol)

99. 3 hydroxyacyl CoA dehydrogenase  3 oxo  7Z 10Z  hexadec dienyl CoA (HACD30i)
   3-hydroxy-(7Z,10Z)-hexadecadienoyl-CoA + Nicotinamide adenine dinucleotide -> 3-oxo-(7Z,10Z)-hexadecadienoyl-CoA + H+ + Nicotinamide adenine dinucleotide - reduced  (cytosol)
   Genes: ECPGAH_02949

100. Acetyl CoA C acyltransferase  cis cis tetradec 5 8 dienoyl CoA (KAT30)
   3-oxo-(7Z,10Z)-hexadecadienoyl-CoA + Coenzyme A -> Acetyl-CoA + Cis cis tetradec 5 8 dienoyl CoA  (cytosol)

101. 3 hydroxyacyl CoA dehydrogenase  3 oxo  5Z 8Z  tetradec dienyl CoA (HACD31i)
   S 3 hydroxy 5Z 8Z tetradecedienyl CoA + Nicotinamide adenine dinucleotide -> 3 oxo 5Z 8Z tetradec dienyl CoA + H+ + Nicotinamide adenine dinucleotide - reduced  (cytosol)
   Genes: ECPGAH_02949

102. Acetyl CoA C acyltransferase  cis cis dodedec 3 6 dienoyl CoA (KAT31)
   3 oxo 5Z 8Z tetradec dienyl CoA + Coenzyme A -> Acetyl-CoA + Cis cis dodedec 3 6 dienoyl CoA  (cytosol)

103. Cis trans isomerization  cis trans isomerization  3Z 6Z dodec dienoyl CoA (23CTI3)
   Cis cis dodedec 3 6 dienoyl CoA -> Trans cis dodedec 2 6 dienoyl CoA  (cytosol)

104. 3 hydroxyacyl CoA dehydrogenase  3 oxo  6Z  dodedecenyl CoA (HACD32i)
   S 3 hydroxy 6Z dodedecenyl CoA + Nicotinamide adenine dinucleotide -> 3 oxo 6Z dodedecenyl CoA + H+ + Nicotinamide adenine dinucleotide - reduced  (cytosol)
   Genes: ECPGAH_02949

105. Acetyl CoA C acyltransferase  4 cis decenoyl CoA (KAT32)
   3 oxo 6Z dodedecenyl CoA + Coenzyme A -> Acetyl-CoA + 4 cis decenoyl CoA  (cytosol)

106. 3 hydroxyacyl CoA dehydrogenase  3 oxo  4Z  decenyl CoA (HACD33i)
   3 Hydroxy 4Z decenoyl CoA + Nicotinamide adenine dinucleotide -> 3 oxo 4Z decenoyl CoA + H+ + Nicotinamide adenine dinucleotide - reduced  (cytosol)
   Genes: ECPGAH_02949

107. Malonyl-CoA Decarboxylase cytoplasmic (MCD), EC 4.1.1.9
   H+ + Malonyl CoA -> Acetyl-CoA + CO2  (cytosol)
   Genes: ECPGAH_04608

108. PLIPA1E160, EC 3.1.1.32
   H2O + Phosphatidylethanolamine (dihexadecanoyl, n-C16:0) -> 2-Acyl-sn-glycero-3-phosphoethanolamine (n-C16:0) + H+ + Hexadecanoate (n-C16:0)  (cytosol)

109. Fatty acid oxidation (n-C16:0) (FAO2)
   ATP + 8 Coenzyme A + 7 Flavin adenine dinucleotide oxidized + 7 H2O + Hexadecanoate (n-C16:0) + 7 Nicotinamide adenine dinucleotide -> 8 Acetyl-CoA + AMP + 7 Flavin adenine dinucleotide reduced + 7 H+ + 7 Nicotinamide adenine dinucleotide - reduced + Diphosphate  (cytosol)
   Genes: ECPGAH_01635 and ECPGAH_05065 and ECPGAH_05066

Genes: ECPGAH_05063, ECPGAH_01262, ECPGAH_00909, ECPGAH_01635, ECPGAH_05065, ECPGAH_05066, ECPGAH_02949, ECPGAH_04608